One subsystem of Path2Models BMID000000142392, a genome-scale metabolic model of Borrelia burgdorferi (strain N40): 2 reactions and 2 genes.
The model assigns no subsystems; reactions are grouped by the KEGG pathway of their KEGG reaction, so a group may be only a fragment of its pathway. Arrows are two-way because the pipeline did not curate directions.

- CoA + acetyl phosphate(2-) <=> acetyl-CoA(4-) + phosphate in the intracellular. acetyl-CoA:phosphate acetyltransferase (EC 2.3.1.8), encoded by BbuN40_0589.
- acetyl phosphate(2-) + ADP <=> acetate + ATP in the intracellular. ATP:acetate phosphotransferase (EC 2.7.2.1, 2.7.2.15), encoded by BbuN40_0622.

Subsystem: Taurine and hypotaurine metabolism